galactolipid synthesis, prokaryotic pathway in an organism or community that the file does not name
Subsystem of Model Exported from COBRA Toolbox (emilpaulitz/PCM), a genome-scale metabolic model of an organism or community that the file does not name. It holds 5 reactions.

reaction | equation | compartment | EC | gene rule | PMID
monogalactosyldiacylglycerol synthase | UDP-alpha-D-galactose [chloroplast] + [GL0201] DG(16:0/16:0) [chloroplastMembrane] => Uridine diphosphate [chloroplast] + H+, proton [chloroplast] + [GL0501] MGDG(16:0/16:0) [chloroplastMembrane] | several | 2.4.1.46 | - | 11553816
palmitoyl-(glycerolipid) 7-desaturase | O2, oxygen [chloroplast] + 2 H+, proton [chloroplast] + 2 Reduced ferredoxin [chloroplast] + [GL0501] MGDG(16:0/16:0) [chloroplastMembrane] => 2 H2O, water [chloroplast] + 2 Oxidized ferredoxin [chloroplast] + [GL0501] MGDG(16:0/16:1(7Z)) [chloroplastMembrane] | several | 1.14.19.42 | - | 15579662
omega-6 fatty acid desaturase, chloroplastic | O2, oxygen [chloroplast] + 2 H+, proton [chloroplast] + 2 Reduced ferredoxin [chloroplast] + [GL0501] MGDG(16:0/16:1(7Z)) [chloroplastMembrane] => 2 H2O, water [chloroplast] + 2 Oxidized ferredoxin [chloroplast] + [GL0501] MGDG(16:0/16:2(7Z,10Z)) [chloroplastMembrane] | several | 1.14.19.23 | - | -
sn-2 acyl-lipid omega-3 desaturase, chloroplastic | O2, oxygen [chloroplast] + 2 H+, proton [chloroplast] + 2 Reduced ferredoxin [chloroplast] + [GL0501] MGDG(16:0/16:2(7Z,10Z)) [chloroplastMembrane] => 2 H2O, water [chloroplast] + 2 Oxidized ferredoxin [chloroplast] + [GL0501] MGDG(16:0/16:3(7Z,10Z,13Z)) [chloroplastMembrane] | several | 1.14.19.35 | - | 15545277
digalactosyldiacylglycerol synthase | UDP-alpha-D-galactose [chloroplast] + [GL0501] MGDG(16:0/16:1(7Z)) [chloroplastMembrane] => Uridine diphosphate [chloroplast] + H+, proton [chloroplast] + [GL0501] DGDG(16:0_16:1(7Z)) [chloroplastMembrane] | several | 2.4.1.241 | - | -